Universal-model-MNXref-all (YunliEricHsieh/IMIC): Reactions with no subsystem (part 83 of 226)
Organism: an organism or community that the file does not name
64337 reactions.

22435. MNXR102947_c
   1-octadec-9-enoyl-sn-glycerol 3-phosphate + Triacylglycerol (18:1(9Z)/18:1(11Z)/16:0) <-> 1,2-Diacyl-sn-glycerol (1-(9Z)-octadecenoyl,2-(11Z)-octadecenoyl, 18:1(9Z)/18:1(11Z)) + 1-(9Z)-octadecenoyl,2-hexadecanoyl-sn-glycerol 3-phosphate  (cytosol)

22436. MNXR102951_c
   1,2-Diacyl-sn-glycerol (1-(9Z)-octadecenoyl,2-(11Z)-octadecenoyl, 18:1(9Z)/18:1(11Z)) + 1-hexadecanoyl,2-(9Z)-octadecenoyl-sn-glycerol 3-phosphate <-> 1-hexadecanoyl-sn-glycero-3-phosphate + TG(18:1(9Z)/18:1(11Z)/18:1(9Z))[iso3]  (cytosol)

22437. MNXR102957_c
   1,2-Diacyl-sn-glycerol (1,2-di-(9Z)-octadecenoyl, 18:1(9Z)/18:1(9Z)) + 1-hexadecanoyl,2-(11Z)-octadecenoyl-sn-glycerol 3-phosphate <-> Triacylglycerol (18:1(9Z)/18:1(9Z)/18:1(11Z)) + 1-hexadecanoyl-sn-glycero-3-phosphate  (cytosol)

22438. MNXR102958_c
   1,2-Diacyl-sn-glycerol (1,2-di-(9Z)-octadecenoyl, 18:1(9Z)/18:1(9Z)) + 1-(11Z)-octadecenoyl,2-(11Z)-octadecenoyl-sn-glycerol 3-phosphate <-> Triacylglycerol (18:1(9Z)/18:1(9Z)/18:1(11Z)) + 1-(11E-octadecenoyl)-sn-glycero-3-phosphate  (cytosol)

22439. MNXR102959_c
   1-octadec-9-enoyl-sn-glycerol 3-phosphate + Triacylglycerol (18:1(9Z)/18:1(9Z)/18:1(11Z)) <-> 1,2-Diacyl-sn-glycerol (1,2-di-(9Z)-octadecenoyl, 18:1(9Z)/18:1(9Z)) + 1-(9Z)-octadecenoyl,2-(11Z)-octadecenoyl-sn-glycerol 3-phosphate  (cytosol)

22440. MNXR102955_c
   1,2-Diacyl-sn-glycerol (1,2-di-(9Z)-octadecenoyl, 18:1(9Z)/18:1(9Z)) + 1-(11Z)-octadecenoyl,2-hexadecanoyl-sn-glycerol 3-phosphate <-> Triacylglycerol (18:1(9Z)/18:1(9Z)/16:0) + 1-(11E-octadecenoyl)-sn-glycero-3-phosphate  (cytosol)

22441. MNXR102956_c
   1-octadec-9-enoyl-sn-glycerol 3-phosphate + Triacylglycerol (18:1(9Z)/18:1(9Z)/16:0) <-> 1,2-Diacyl-sn-glycerol (1,2-di-(9Z)-octadecenoyl, 18:1(9Z)/18:1(9Z)) + 1-(9Z)-octadecenoyl,2-hexadecanoyl-sn-glycerol 3-phosphate  (cytosol)

22442. MNXR104701_c
   hexadecanoate + 1,2-Diacyl-sn-glycerol (1,2-di-(9Z)-octadecenoyl, 18:1(9Z)/18:1(9Z)) <-> Triacylglycerol (18:1(9Z)/18:1(9Z)/16:0) + H2O  (cytosol)

22443. MNXR95356_c
   hexadecanoyl-CoA + 1,2-Diacyl-sn-glycerol (1,2-di-(9Z)-octadecenoyl, 18:1(9Z)/18:1(9Z)) <-> CoA + Triacylglycerol (18:1(9Z)/18:1(9Z)/16:0)  (cytosol)

22444. MNXR104703_c
   (9Z)-octadecenoate + 1,2-Diacyl-sn-glycerol (1,2-di-(9Z)-octadecenoyl, 18:1(9Z)/18:1(9Z)) <-> Triacylglycerol (18:1(9Z)/18:1(9Z)/18:1(11Z)) + H2O  (cytosol)

22445. MNXR138011_c
   1,2-Diacyl-sn-glycerol (1,2-di-(9Z)-octadecenoyl, 18:1(9Z)/18:1(9Z)) + (11Z)-octadecenoyl-coa <-> CoA + Triacylglycerol (18:1(9Z)/18:1(9Z)/18:1(11Z))  (cytosol)

22446. MNXR104704_c
   (9Z)-octadecenoate + 1,2-Diacyl-sn-glycerol (1,2-di-(9Z)-octadecenoyl, 18:1(9Z)/18:1(9Z)) <-> Triacylglycerol (18:1(9Z)/18:1(9Z)/18:1(9Z)) + H2O  (cytosol)

22447. MNXR180731_c
   (9Z)-octadecenoyl-CoA + 1,2-Diacyl-sn-glycerol (1,2-di-(9Z)-octadecenoyl, 18:1(9Z)/18:1(9Z)) <-> Triacylglycerol (18:1(9Z)/18:1(9Z)/18:1(9Z)) + CoA  (cytosol)

22448. MNXR180835_c
   1,2-Diacyl-sn-glycerol (1,2-di-(9Z)-octadecenoyl, 18:1(9Z)/18:1(9Z)) + 1-Hexadecanoyl-2-(9Z-octadecenoyl)-sn-glycero-3-phosphate <-> Triacylglycerol (18:1(9Z)/18:1(9Z)/18:1(9Z)) + 1-hexadecanoyl-sn-glycerol 3-phosphate  (cytosol)

22449. MNXR180836_c
   1,2-Diacyl-sn-glycerol (1,2-di-(9Z)-octadecenoyl, 18:1(9Z)/18:1(9Z)) + 1-(11Z)-octadecenoyl,2-(9Z)-octadecenoyl-sn-glycerol 3-phosphate <-> Triacylglycerol (18:1(9Z)/18:1(9Z)/18:1(9Z)) + 1-octadec-11-enoyl-sn-glycerol 3-phosphate  (cytosol)

22450. MNXR95359_c
   1,2-Diacyl-sn-glycerol (1,2-di-(9Z)-octadecenoyl, 18:1(9Z)/18:1(9Z)) + (9Z)-octadecenoyl-coa <-> Triacylglycerol (18:1(9Z)/18:1(9Z)/18:1(9Z)) + CoA  (cytosol)

22451. MNXR180734_c
   1-(11Z)-octadecenoyl,2-hexadecanoyl-sn-glycerol 3-phosphate + ACP <-> O-(S-hexadecanoylpantetheine-4'-phosphoryl)-L-serine residue + 1-octadec-11-enoyl-sn-glycerol 3-phosphate  (cytosol)

22452. MNXR163981_c
   hexadecanoyl-AMP + a holo-[(hydroxy)phthioceranic acid synthase] <-> AMP + O-(S-hexadecanoylpantetheine-4'-phosphoryl)-L-serine residue  (cytosol)

22453. MNXR163982_c
   hexadecanoate + a holo-[(hydroxy)phthioceranic acid synthase] + ATP <-> diphosphate + AMP + O-(S-hexadecanoylpantetheine-4'-phosphoryl)-L-serine residue  (cytosol)

22454. MNXR165114_c
   O-(S-hexadecanoylpantetheine-4'-phosphoryl)-L-serine residue + commendamide <-> a soluble [acyl-carrier protein] + N-[(3-palmitoyloxy)-palmitoyl]glycine  (cytosol)

22455. MNXR117552_c
   a lyso-ornithine lipid + an acyl-[acyl-carrier protein] <-> an ornithine lipid + a soluble [acyl-carrier protein]  (cytosol)

22456. MNXR164020_c
   CO2 + succinate + a 2-hydroxyornithine lipid <-> 2-oxoglutarate + an ornithine lipid + O2  (cytosol)

22457. MNXR133169_c
   CO2 + acetoacetate + L-glutamate <-> H(+) + 2-oxoglutarate + 2-methylaspartate  (cytosol)

22458. MNXR133170_c
   CO2 + 4-oxopentanoate + L-glutamate <-> 2-Methylglutamate + 2-oxoglutarate  (cytosol)

22459. MNXR133736_c
   CO2 + succinate + ferrocyanide <-> 2-oxoglutarate + ferricyanide + H2O  (cytosol)

22460. MNXR133769_c
   (S)-oxalosuccinate + NADP(+) <-> CO2 + 2-oxoglutarate + NADPH  (cytosol)

22461. MNXR133901_c
   L-alanine + 2-oxoglutarate <-> pyruvate + D-glutamate  (cytosol)

22462. MNXR123288_c
   CO2 + acetate + 2 e(-) <-> pyruvate + H2O  (cytosol)

22463. MNXR123327_c
   D-alanine + H2O <-> pyruvate + NH4(+) + 2 e(-)  (cytosol)

22464. MNXR123830_c
   (E)-1-(L-cystein-S-yl)-N-hydroxy-omega-(methylsulfanyl)pentan-1-imine + H2O <-> pyruvate + NH4(+) + (E)-omega-(methylsulfanyl)pentyl-thiohydroximate  (cytosol)

22465. MNXR123831_c
   (E)-1-(L-cystein-S-yl)-N-hydroxy-omega-(methylsulfanyl)hexan-1-imine + H2O <-> pyruvate + NH4(+) + (E)-omega-(methylsulfanyl)hexyl-thiohydroximate  (cytosol)

22466. MNXR123832_c
   (E)-1-(L-cystein-S-yl)-N-hydroxy-omega-(methylsulfanyl)heptan-1-imine + H2O <-> pyruvate + NH4(+) + (E)-omega-(methylsulfanyl)heptyl-thiohydroximate  (cytosol)

22467. MNXR123833_c
   (E)-1-(L-cystein-S-yl)-N-hydroxy-omega-(methylsulfanyl)octan-1-imine + H2O <-> pyruvate + NH4(+) + (E)-omega-(methylsulfanyl)octyl-thiohydroximate  (cytosol)

22468. MNXR123834_c
   (E)-1-(L-cystein-S-yl)-N-hydroxy-omega-(methylsulfanyl)nonan-1-imine + H2O <-> pyruvate + NH4(+) + 9-[(methylthio)nonyl]thiohydroximic acid  (cytosol)

22469. MNXR124527_c
   CO2 + pyruvate + ATP + H2O <-> 2 H(+) + ADP + oxaloacetate + phosphate  (cytosol)

22470. MNXR125757_c
   L-aspartate + 3-phenylpyruvate <-> oxaloacetate + L-phenylalanine  (cytosol)

22471. MNXR125856_c
   enol-oxaloacetate <-> oxaloacetate  (cytosol)

22472. MNXR129395_c
   (S)-malate + 3-Acetylnicotinamide-NAD+ <-> 3-Acetylnicotinamide-NADH + oxaloacetate  (cytosol)

22473. MNXR129401_c
   (S)-malate + 3-Acetylpyridine-adenine dinucleotide <-> oxaloacetate + Reduced 3-acetylpyridine-adenine dinucleotide  (cytosol)

22474. MNXR129412_c
   deamido-NAD(+) + (S)-malate <-> oxaloacetate + nicotinamide hypoxanthine dinucleotide  (cytosol)

22475. MNXR129599_c
   (S)-malate + NHDP+ <-> NHDPH + oxaloacetate  (cytosol)

22476. MNXR132481_c
   NHDP+ + D-glyceraldehyde 3-phosphate + H2O <-> NHDPH + (2R)-3-phosphoglycerate  (cytosol)

22477. MNXR133021_c
   NHDP+ + (R)-pantoate <-> NHDPH + 2-dehydropantoate  (cytosol)

22478. MNXR172475_c
   Desmyoinositol mycothione + NHDPH <-> 2 Desmyoinositol mycothiol + NHDP+  (cytosol)

22479. MNXR172474_c
   Desmyoinositol mycothione + NADPH <-> 2 Desmyoinositol mycothiol + NADP(+)  (cytosol)

22480. MNXR172476_c
   NADH + Desmyoinositol mycothione <-> 2 Desmyoinositol mycothiol + NAD(+)  (cytosol)

22481. MNXR172477_c
   Desmyoinositol mycothione + nicotinamide hypoxanthine dinucleotide <-> 2 Desmyoinositol mycothiol + Nicotinamide hypoxanthine dinucleotide  (cytosol)

22482. MNXR172478_c
   Desmyoinositol mycothione + thio-NADPH <-> 2 Desmyoinositol mycothiol + thio-NADP+  (cytosol)

22483. MNXR172479_c
   Desmyoinositol mycothione + thio-NADH <-> 2 Desmyoinositol mycothiol + thio-NAD  (cytosol)

22484. MNXR172480_c
   Desmyoinositol mycothione + alpha-NADPH <-> 2 Desmyoinositol mycothiol + alpha-NADP(3-)  (cytosol)

22485. MNXR133022_c
   alpha-NADP(3-) + (R)-pantoate <-> alpha-NADPH + 2-dehydropantoate  (cytosol)

22486. MNXR144438_c
   UDP-N-acetyl-alpha-D-muramate + alpha-NADP(3-) <-> alpha-NADPH + UDP-N-acetyl-3-O-(1-carboxyvinyl)-alpha-D-glucosamine  (cytosol)

22487. MNXR172836_c
   alpha-NADP(3-) + (S)-2,3,4,5-tetrahydrodipicolinate <-> alpha-NADPH + (S)-2,3-dihydrodipicolinate  (cytosol)

22488. MNXR131489_c
   Aspartate 4-semialdehyde + pyruvate <-> (S)-2,3-dihydrodipicolinate + 2 H2O  (cytosol)

22489. MNXR136567_c
   NADP(+) + L-1-piperideine-6-carboxylate <-> NADPH + (S)-2,3-dihydrodipicolinate  (cytosol)

22490. MNXR151307_c
   H(+) + NADH + dipicolinate <-> NAD(+) + (S)-2,3-dihydrodipicolinate  (cytosol)

22491. MNXR168994_c
   H(+) + dipicolinate + NADPH <-> NADP(+) + (S)-2,3-dihydrodipicolinate  (cytosol)

22492. MNXR122967_c
   4-nitroso-2,6-dinitrotoluene + NADP(+) + H2O <-> H(+) + 2,4,6-trinitrotoluene + NADPH  (cytosol)

22493. MNXR122962_c
   2,4,6-trinitrotoluene + a reduced unknown two electron carrier <-> Acceptor + 2-methyl-1,5-dinitro-3-nitrosobenzene + H2O  (cytosol)

22494. MNXR116757_c
   2-demethylmenaquinone-13 + a reduced unknown two electron carrier <-> 2-demethylmenaquinol-13 + Acceptor  (cytosol)

22495. MNXR182048_c
   H(+) + 2-demethylmenaquinone-13 + NADPH <-> NADP(+) + 2-demethylmenaquinol-13  (cytosol)

22496. MNXR122998_c
   2 H(+) + hexadecanedioate + NADPH <-> NADP(+) + 16-oxohexadecanoate + H2O  (cytosol)

22497. MNXR123039_c
   H(+) + 2-methyl-4-chlorophenol + O2 + NADPH <-> NADP(+) + 5-chloro-3-methylcatechol + H2O  (cytosol)

22498. MNXR123063_c
   H(+) + O2 + NADPH + 2-Chloro-4-methylphenol <-> NADP(+) + 3-chloro-5-methylcatechol + H2O  (cytosol)

22499. MNXR123089_c
   H(+) + di-trans, poly-cis-polyprenol (C80) + NADPH <-> NADP(+) + C80 dolichol  (cytosol)

22500. MNXR123111_c
   a 5,6-dihydrouridine in tRNA + NADP(+) <-> NADPH + tRNA uridine  (cytosol)

22501. MNXR112215_c
   diphosphate + tRNA containing 2-thiouridine + AMP + [Enzyme]-cysteine <-> ATP + [Enzyme]-S-sulfanylcysteine + tRNA uridine  (cytosol)

22502. MNXR137867_c
   diphosphate + tRNA containing s2U + C15811 + AMP <-> C15812 + ATP + tRNA uridine  (cytosol)

22503. MNXR135557_c
   L-alanine + C15812 <-> C15811 + L-cysteine  (cytosol)

22504. MNXR120714_c
   an aryl-carrier protein + 2 diphosphate + a 3-hydroxyquinaldyl-D-cysteinyl-glycyl-[non-ribosomal peptide synthase] + 2 AMP <-> a non-ribosomal peptide synthase + a 3-hydroxyquinaldyl-[aryl-carrier protein] + glycine + 2 ATP + L-cysteine  (cytosol)

22505. MNXR164319_c
   O-(S-2-hydroxybenzoylpantetheine-4'-phosphoryl)-L-serine residue + AMP <-> a non-ribosomal peptide synthase + 2-hydroxybenzoyl-5'-AMP  (cytosol)

22506. MNXR164320_c
   diphosphate + O-(S-2-hydroxybenzoylpantetheine-4'-phosphoryl)-L-serine residue + AMP <-> a non-ribosomal peptide synthase + ATP + salicylate  (cytosol)

22507. MNXR110650_c
   H(+) + CO2 + salicylate <-> 2-hydroxyisophthalic acid  (cytosol)

22508. MNXR110649_c
   2-hydroxyisophthalic acid + H2O2 <-> 3-formylsalicylic acid + O2 + H2O  (cytosol)

22509. MNXR111288_c
   salicylate <-> naphthalene-2,3-diol  (cytosol)

22510. MNXR111289_c
   3-Hydroxy-2-naphthoate <-> naphthalene-2,3-diol  (cytosol)

22511. MNXR116709_c
   diphosphate + 2-hydroxybenzoyl-5'-AMP <-> H(+) + ATP + salicylate  (cytosol)

22512. MNXR117135_c
   H(+) + 2-oxohepta--3,5-dienedioate <-> salicylate + O2  (cytosol)

22513. MNXR121611_c
   2-hydroxybenzoyl-CoA + H2O <-> H(+) + CoA + salicylate  (cytosol)

22514. MNXR123873_c
   methyl salicylate + H2O <-> H(+) + methanol + salicylate  (cytosol)

22515. MNXR115054_c
   H(+) + 5-hydroxybenzimidazolylcob(I)amide + methanol <-> Co-methyl-Co-5-hydroxybenzimidazolylcob(III)amide + H2O  (cytosol)

22516. MNXR193561_c
   L-homocysteine + Co-methyl-Co-5-hydroxybenzimidazolylcob(III)amide <-> H(+) + 5-hydroxybenzimidazolylcob(I)amide + L-methionine  (cytosol)

22517. MNXR115438_c
   a proteinogenic amino acid + L-methionine <-> Met-Xaa + H2O  (cytosol)

22518. MNXR119907_c
   diphosphate + AMP + an L-methionyl-[elongator tRNAMet] <-> ATP + L-methionine + initiator tRNAMet  (cytosol)

22519. MNXR121225_c
   N-terminal L-methionyl-L-alanine residue + H2O <-> an N-terminal L-alanyl-[protein] + L-methionine  (cytosol)

22520. MNXR121212_c
   acetyl-CoA + an N-terminal L-alanyl-[protein] <-> N-terminal N(alpha)-acetyl-L-alanine residue + CoA  (cytosol)

22521. MNXR148654_c
   an N-terminal L-alanyl-[S18 protein of 30S ribosome] + acetyl-CoA <-> N-terminal N(alpha)-acetyl-L-alanine residue + CoA  (cytosol)

22522. MNXR163940_c
   an N-terminal L-alanyl-[S5 protein of 30S ribosome] + acetyl-CoA <-> N-terminal N(alpha)-acetyl-L-alanine residue + CoA  (cytosol)

22523. MNXR121226_c
   L-cysteinyl group + L-methionine <-> an N-terminal-L-methionyl-L-cysteinyl-[protein] + H2O  (cytosol)

22524. MNXR121227_c
   glycyl group + L-methionine <-> an N-terminal-L-methionyl-glycyl-[protein] + H2O  (cytosol)

22525. MNXR187809_c
   N-terminal-glycine + L-methionine <-> an N-terminal-L-methionyl-glycyl-[protein] + H2O  (cytosol)

22526. MNXR121228_c
   L-seryl group + L-methionine <-> N-terminal L-methionyl-L-serine residue + H2O  (cytosol)

22527. MNXR121222_c
   acetyl-CoA + N-terminal L-methionyl-L-serine residue <-> N-terminal N(alpha)-acetyl-L-methionyl-L-serine residue + CoA  (cytosol)

22528. MNXR185807_c
   acetyl-CoA + N-terminal L-methionyl-L-serine residue <-> CoA  (cytosol)

22529. MNXR186268_c
   N-terminal-L-Serine + L-methionine <-> N-terminal L-methionyl-L-serine residue + H2O  (cytosol)

22530. MNXR121229_c
   N-terminal L-methionyl-L-threonine residue + H2O <-> L-threonyl group + L-methionine  (cytosol)

22531. MNXR121216_c
   acetyl-CoA + L-threonyl group <-> N-terminal N(alpha)-acetyl-L-threonine residue + CoA  (cytosol)

22532. MNXR163691_c
   CO2 + succinate + 4-Chloro-L-threonyl-[L-threonyl-carrier protein] + H2O <-> 2-oxoglutarate + L-threonyl group + O2 + chloride  (cytosol)

22533. MNXR134212_c
   2-oxoglutarate + oxaloacetate + NH4(+) <-> 2 O2 + 5-(2'-carboxyethyl)-4,6-dihydroxypicolinate  (cytosol)

22534. MNXR149030_c
   2 H(+) + NADH + 5-(2'-carboxyethyl)-4,6-dihydroxypicolinate <-> 5-(2'-formylethyl)-4,6-dihydroxypicolinic acid + NAD(+) + H2O  (cytosol)

22535. MNXR109218_c
   CO2 + 5-(2'-formylethyl)-4,6-dihydroxypicolinic acid <-> H(+) + 5-(3'-carboxy-3'-oxopropyl)-4,6-dihydroxypicolinate  (cytosol)

22536. MNXR149026_c
   NADP(+) + 5-(3'-carboxy-3'-oxopropyl)-4,6-dihydroxypicolinate <-> 5-(3'-Carboxy-3'-oxopropenyl)-4,6-dihydroxypicolinate + NADPH  (cytosol)

22537. MNXR148071_c
   H(+) + 7,8-dihydroxykynurenate + O2 <-> 5-(3'-Carboxy-3'-oxopropenyl)-4,6-dihydroxypicolinate  (cytosol)

22538. MNXR149027_c
   H(+) + 5-(3-carboxy-3-oxoprop-1-en-1-yl)-4-hydroxy-6-oxo-1,6-dihydropyridine-2-carboxylate + NADPH <-> NADP(+) + 5-(3'-carboxy-3'-oxopropyl)-4,6-dihydroxypicolinate  (cytosol)

22539. MNXR193625_c
   a reduced unknown two electron carrier + 5-(3-carboxy-3-oxoprop-1-en-1-yl)-4-hydroxy-6-oxo-1,6-dihydropyridine-2-carboxylate <-> 5-(3'-carboxy-3'-oxopropyl)-4,6-dihydroxypicolinate + Acceptor  (cytosol)

22540. MNXR116768_c
   D-proline + Acceptor <-> a reduced unknown two electron carrier + 1-pyrroline-2-carboxylate  (cytosol)

22541. MNXR116806_c
   2 a reduced unknown two electron carrier + (1E,6E)-1-(4-hydroxyphenyl)-7-phenylhepta-1,6-diene-3,5-dione <-> 2 Acceptor + (4E,6E)-1-(4-hydroxyphenyl)-7-phenylhepta-4,6-dien-3-one + H2O  (cytosol)

22542. MNXR116877_c
   nicotinate + Acceptor + H2O <-> a reduced unknown two electron carrier + 6-hydroxynicotinate  (cytosol)

22543. MNXR116897_c
   4-(3-methylbut-2-enyl)-L-abrine + 2 Acceptor + H2O <-> chanoclavine-I + CO2 + 2 a reduced unknown two electron carrier  (cytosol)

22544. MNXR163650_c
   4-(3-methylbut-2-enyl)-L-abrine <-> chanoclavine-I  (cytosol)

22545. MNXR172665_c
   chanoclavine-I + NAD(+) <-> NADH + Chanoclavine-I aldehyde  (cytosol)

22546. MNXR176013_c
   chanoclavine-I <-> agroclavine + H2O  (cytosol)

22547. MNXR176028_c
   agroclavine <-> Elymoclavine  (cytosol)

22548. MNXR116907_c
   7',9'-cis-lycopene + Acceptor + 2 H2O <-> 9'-cis-neurosporene + a reduced unknown two electron carrier + O2  (cytosol)

22549. MNXR116906_c
   9'-cis-neurosporene <-> 7,9,9'-tri-cis-neurosporene  (cytosol)

22550. MNXR166686_c
   7,7',9,9'-tetra-cis-lycopene + a quinol <-> 7,9,9'-tri-cis-neurosporene + a quinone  (cytosol)

22551. MNXR173787_c
   9,9'-di-cis-zeta-carotene + C15602 <-> a quinol + 7,9,9'-tri-cis-neurosporene  (cytosol)

22552. MNXR123880_c
   a quinone + shikimate <-> a quinol + 3-dehydroshikimate  (cytosol)

22553. MNXR143466_c
   Quinone + D-phenylalanine + H2O <-> a quinol + NH4(+) + 3-phenylpyruvate  (cytosol)

22554. MNXR143673_c
   protoporphyrin IX + 3 a quinol <-> 3 Quinone + protoporphyrinogen IX  (cytosol)

22555. MNXR147632_c
   Quinone + D-cellobiose <-> D-cellobiono-1,5-lactone + a quinol  (cytosol)

22556. MNXR147302_c
   D-cellobiono-1,5-lactone + H2O2 <-> Cellobiose + O2  (cytosol)

22557. MNXR146824_c
   2 beta-D-glucose <-> Cellobiose + H2O  (cytosol)

22558. MNXR147299_c
   6-phospho-beta-D-glucosyl-(1->4)-beta-D-glucose + ADP <-> ATP + Cellobiose  (cytosol)

22559. MNXR147305_c
   Reduced acceptor + D-cellobiono-1,5-lactone <-> Cellobiose + Acceptor  (cytosol)

22560. MNXR147309_c
   Cellobiose <-> G01630  (cytosol)

22561. MNXR147633_c
   Quinone + Cellobiose <-> D-cellobiono-1,5-lactone + a quinol  (cytosol)

22562. MNXR173200_c
   D-cellobiono-1,5-lactone + H2O2 <-> alpha-cellobiose + O2  (cytosol)

22563. MNXR173093_c
   2 alpha-D-glucose <-> alpha-cellobiose + H2O  (cytosol)

22564. MNXR173136_c
   alpha-D-glucose + alpha-D-glucose 1-phosphate <-> alpha-cellobiose + phosphate  (cytosol)

22565. MNXR173199_c
   6-phospho-beta-D-glucosyl-(1->4)-beta-D-glucose + ADP <-> H(+) + ATP + alpha-cellobiose  (cytosol)

22566. MNXR173202_c
   AH2 + D-cellobiono-1,5-lactone <-> A + alpha-cellobiose  (cytosol)

22567. MNXR167602_c
   (4Z,7Z,10Z,13Z,16Z,19Z)-docosahexaenoyl-CoA + A + 2 H2O <-> (7Z,10Z,13Z,16Z,19Z)-docosapentaenoyl-CoA + AH2 + O2  (cytosol)

22568. MNXR120670_c
   (4Z,7Z,10Z,13Z,16Z,19Z)-docosahexaenoyl-CoA + 2 an oxidized b-type cytochrome + 2 H2O <-> (7Z,10Z,13Z,16Z,19Z)-docosapentaenoyl-CoA + 2 a reduced b-type cytochrome + O2  (cytosol)

22569. MNXR158531_c
   (4Z,7Z,10Z,13Z,16Z,19Z)-docosahexaenoyl-CoA + NADP(+) + 2 H2O <-> H(+) + (7Z,10Z,13Z,16Z,19Z)-docosapentaenoyl-CoA + O2 + NADPH  (cytosol)

22570. MNXR158701_c
   20 H(+) + 10 NADH + 11 acetyl-CoA + 5 FADH2 <-> (7Z,10Z,13Z,16Z,19Z)-docosapentaenoyl-CoA + 5 FAD + 10 CoA + 10 NAD(+) + 10 H2O  (cytosol)

22571. MNXR158753_c
   (7Z,10Z,13Z,16Z,19Z)-docosapentaenoyl-CoA + cholesterol <-> Cholest-5-En-3Beta-Yl (7Z,10Z,13Z,16Z,19Z-Docosapentaenoate) + CoA  (cytosol)

22572. MNXR158800_c
   H(+) + cholesterol + (7Z,10Z,13Z,16Z,19Z)-docosapentaenoate <-> Cholest-5-En-3Beta-Yl (7Z,10Z,13Z,16Z,19Z-Docosapentaenoate) + H2O  (cytosol)

22573. MNXR167632_c
   (7Z,10Z,13Z,16Z,19Z)-docosapentaenoyl-CoA + NADP(+) <-> H(+) + NADPH + (2E,7Z,10Z,13Z,16Z,19Z)-docosahexaenoyl-CoA  (cytosol)

22574. MNXR118086_c
   (2E,7Z,10Z,13Z,16Z,19Z)-docosahexaenoyl-CoA + H2O <-> (3R)-hydroxy-(7Z,10Z,13Z,16Z,19Z)-docosapentaenoyl-CoA  (cytosol)

22575. MNXR182421_c
   H(+) + NADH + (7Z,10Z,13Z,16Z,19Z)-3-oxodocosapentaenoyl-CoA <-> NAD(+) + (3R)-hydroxy-(7Z,10Z,13Z,16Z,19Z)-docosapentaenoyl-CoA  (cytosol)

22576. MNXR117843_c
   H(+) + NADH + (2E,11Z,14Z,17Z)-eicosatetraenoyl-CoA <-> (11Z,14Z,17Z)-eicosatrienoyl-CoA + NAD(+)  (cytosol)

22577. MNXR120659_c
   (11Z,14Z,17Z)-eicosatrienoyl-CoA + 2 a reduced b-type cytochrome + O2 <-> (8Z,11Z,14Z,17Z)-eicosatetraenoyl-CoA + 2 an oxidized b-type cytochrome + 2 H2O  (cytosol)

22578. MNXR119780_c
   (8Z,11Z,14Z,17Z)-eicosatetraenoyl-CoA + Acceptor <-> (2E,8Z,11Z,14Z,17Z)-eicosapentaenoyl-CoA + a reduced unknown two electron carrier  (cytosol)

22579. MNXR119779_c
   (2E,8Z,11Z,14Z,17Z)-eicosapentaenoyl-CoA + H2O <-> (3R)-hydroxy-(8Z,11Z,14Z,17Z)-eicosatetraenoyl-CoA  (cytosol)

22580. MNXR167629_c
   (3R)-hydroxy-(8Z,11Z,14Z,17Z)-eicosatetraenoyl-CoA + NADP(+) <-> H(+) + (8Z,11Z,14Z,17Z)-3-oxoicosatetraenoyl-CoA + NADPH  (cytosol)

22581. MNXR167630_c
   (8Z,11Z,14Z,17Z)-eicosatetraenoyl-CoA + NADP(+) <-> H(+) + (2E,8Z,11Z,14Z,17Z)-eicosapentaenoyl-CoA + NADPH  (cytosol)

22582. MNXR116909_c
   a reduced unknown two electron carrier + 5,6-dihydroxyindole + O2 <-> indole-5,6-quinone + Acceptor + 2 H2O  (cytosol)

22583. MNXR116912_c
   melanochrome <-> indole-5,6-quinone + indole-5,6-quinone-2-carboxylic acid + 5,6-dihydroxyindole-2-carboxylate + 5,6-dihydroxyindole  (cytosol)

22584. MNXR139316_c
   indole-5,6-quinone + O2 <-> eumelanin + H2O  (cytosol)

22585. MNXR139462_c
   indole-5,6-quinone-2-carboxylic acid <-> eumelanin  (cytosol)

22586. MNXR176047_c
   melanochrome <-> eumelanin  (cytosol)

22587. MNXR142224_c
   indole-5,6-quinone + O2 <-> Melanin + H2O  (cytosol)

22588. MNXR138888_c
   Melanin <-> 5,6-dihydroxyindole-2-carboxylate  (cytosol)

22589. MNXR103829_c
   H(+) + 5,6-dihydroxyindole-2-carboxylate + O2 <-> indole-5,6-quinone-2-carboxylic acid + H2O2  (cytosol)

22590. MNXR116910_c
   a reduced unknown two electron carrier + 5,6-dihydroxyindole-2-carboxylate + O2 <-> indole-5,6-quinone-2-carboxylic acid + Acceptor + 2 H2O  (cytosol)

22591. MNXR146609_c
   2 H(+) + 2 5,6-dihydroxyindole-2-carboxylate + O2 <-> 2 indole-5,6-quinone-2-carboxylic acid + 2 H2O  (cytosol)

22592. MNXR176023_c
   indole-5,6-quinone-2-carboxylic acid + 2 H2O <-> 5,6-dihydroxyindole-2-carboxylate + O2  (cytosol)

22593. MNXR176025_c
   melanochrome <-> indole-5,6-quinone + indole-5,6-quinone-2-carboxylic acid  (cytosol)

22594. MNXR149014_c
   2 indole-5,6-quinone + 2 H2O <-> 2 5,6-dihydroxyindole + O2  (cytosol)

22595. MNXR148292_c
   CO2 + 5,6-dihydroxyindole <-> H(+) + D-dopachrome  (cytosol)

22596. MNXR148294_c
   CO2 + 5,6-dihydroxyindole <-> H(+) + D-Dopachrome  (cytosol)

22597. MNXR155473_c
   5,6-dihydroxyindole <-> 2,3-Dihydro-1H-Indole-5,6-Dione  (cytosol)

22598. MNXR155470_c
   glutathione + 2,3-Dihydro-1H-Indole-5,6-Dione <-> 4-S-Glutathionyl-5,6-Dihydroxyindoline  (cytosol)

22599. MNXR159086_c
   H2O2 + 2,3-Dihydro-1H-Indole-5,6-Dione <-> O2 + leukoaminochrome  (cytosol)

22600. MNXR112328_c
   2-Descarboxy-betanidin + H2O <-> H(+) + betalamic acid + leukoaminochrome  (cytosol)

22601. MNXR112329_c
   3 H(+) + miraxanthin V + H2O <-> dopamine + betalamic acid  (cytosol)

22602. MNXR112056_c
   dopamine <-> Anhalonidine  (cytosol)

22603. MNXR130692_c
   dopamine + H2O <-> tyramine + O2  (cytosol)

22604. MNXR131115_c
   Reduced acceptor + (4-hydroxyphenyl)acetaldehyde + NH4(+) <-> tyramine + Acceptor + H2O  (cytosol)

22605. MNXR131270_c
   (4-hydroxyphenyl)acetaldehyde + NH4(+) + Reduced azurin <-> tyramine + Oxidized azurin + H2O  (cytosol)

22606. MNXR132933_c
   N-(4-Chlorophenyl)-N'-hydroxyguanidine + tyramine + O2 <-> N-(4-Chlorophenyl)-N'-nitrosoimine + (2R)-1-(4-hydroxyphenyl)-2-aminoethanol + H2O  (cytosol)

22607. MNXR119207_c
   H(+) + 4-[(Z)-2-aminoethenyl]phenol + H2O <-> (2R)-1-(4-hydroxyphenyl)-2-aminoethanol  (cytosol)

22608. MNXR132934_c
   N-(4-Methoxyphenyl)-N'-hydroxyguanidine + tyramine + O2 <-> N-(4-Methoxyphenyl)-N'-nitrosoimine + (2R)-1-(4-hydroxyphenyl)-2-aminoethanol + H2O  (cytosol)

22609. MNXR172717_c
   NADH + 2-Amino-1-(4-hydroxyphenyl)ethanone <-> (2R)-1-(4-hydroxyphenyl)-2-aminoethanol + NAD(+)  (cytosol)

22610. MNXR172721_c
   NADH + 1-(4-Hydroxyphenyl)-2-aminoethanone <-> (2R)-1-(4-hydroxyphenyl)-2-aminoethanol + NAD(+)  (cytosol)

22611. MNXR184908_c
   (2R)-1-(4-hydroxyphenyl)-2-aminoethanol + H2O <-> tyramine + L-ascorbate + O2  (cytosol)

22612. MNXR133358_c
   tyramine + H2O2 <-> Acceptor + 2 H2O  (cytosol)

22613. MNXR116989_c
   a reduced unknown two electron carrier + (22S,24R)-22-hydroxy-5alpha-ergostan-3-one <-> 3-epi-6-deoxocathasterone + Acceptor  (cytosol)

22614. MNXR136718_c
   6-deoxotyphasterol <-> 3-epi-6-deoxocathasterone  (cytosol)

22615. MNXR150086_c
   a reduced flavin + 3-epi-6-deoxocathasterone + O2 <-> an oxidized flavin + 6-deoxotyphasterol + H2O  (cytosol)

22616. MNXR121620_c
   4-Hydroxyglucobrassicin + an oxidized flavin + H2O <-> a reduced flavin + O2 + indolylmethylglucosinolate  (cytosol)

22617. MNXR121706_c
   a reduced flavin + 5alpha-campestan-3-one + O2 <-> an oxidized flavin + (22S,24R)-22-hydroxy-5alpha-ergostan-3-one + H2O  (cytosol)

22618. MNXR121707_c
   6-hydroxytyphasterol + an oxidized flavin + H2O <-> a reduced flavin + 6-deoxotyphasterol + O2  (cytosol)

22619. MNXR121724_c
   a reduced flavin + 1,8-cineole + O2 <-> an oxidized flavin + 2-exo-hydroxy-1,8-cineole + H2O  (cytosol)

22620. MNXR121732_c
   (+)-maackiain + a reduced flavin + O2 <-> an oxidized flavin + (+)-6a-hydroxymaackiain + H2O  (cytosol)

22621. MNXR121758_c
   (+)-5-epi-aristolochene + a reduced flavin + O2 <-> an oxidized flavin + 1-deoxycapsidiol + H2O  (cytosol)

22622. MNXR121762_c
   a reduced flavin + (-)-vetispiradiene + O2 <-> an oxidized flavin + solavetivol + H2O  (cytosol)

22623. MNXR121863_c
   gibberellin A14 + an oxidized flavin + H2O <-> gibberellin A14 aldehyde + a reduced flavin + O2  (cytosol)

22624. MNXR149514_c
   gibberellin A14 aldehyde <-> Gibberellin A12 aldehyde  (cytosol)

22625. MNXR149503_c
   Gibberellin A12 aldehyde <-> gibberellin A53 aldehyde  (cytosol)

22626. MNXR110160_c
   gibberellin A53 <-> gibberellin A53 aldehyde  (cytosol)

22627. MNXR149504_c
   gibberellin A12 aldehyde <-> gibberellin A53 aldehyde  (cytosol)

22628. MNXR149515_c
   gibberellin A14 aldehyde <-> gibberellin A12 aldehyde  (cytosol)

22629. MNXR149477_c
   a reduced flavin + ent-7alpha-hydroxykaur-16-en-19-oate + O2 <-> an oxidized flavin + gibberellin A12 aldehyde + 2 H2O  (cytosol)

22630. MNXR121868_c
   indolin-2-one + an oxidized flavin + H2O <-> a reduced flavin + indole + O2  (cytosol)

22631. MNXR121869_c
   indolin-2-one + a reduced flavin + O2 <-> 3-hydroxyindolin-2-one + an oxidized flavin + H2O  (cytosol)

22632. MNXR121687_c
   isatin + a reduced unknown two electron carrier <-> 3-hydroxyindolin-2-one + Acceptor  (cytosol)

22633. MNXR149910_c
   indolin-2-one + [Reduced NADPH---hemoprotein reductase] + O2 <-> 3-hydroxyindolin-2-one + [Oxidized NADPH---hemoprotein reductase] + H2O  (cytosol)

22634. MNXR149911_c
   H(+) + indolin-2-one + O2 + NADPH <-> 3-hydroxyindolin-2-one + NADP(+) + H2O  (cytosol)

22635. MNXR176785_c
   3-hydroxyindolin-2-one + acetate <-> 2-(3-hydroxy-2-oxo-1H-indol-3-yl)acetate  (cytosol)

22636. MNXR144111_c
   2-(3-hydroxy-2-oxo-1H-indol-3-yl)acetate <-> 2-oxindole-3-acetic acid  (cytosol)

22637. MNXR144012_c
   a reduced unknown two electron carrier + 2-oxindole-3-acetic acid <-> (indol-3-yl)acetate + Acceptor + H2O  (cytosol)

22638. MNXR121644_c
   L-alanine + ATP + (indol-3-yl)acetate <-> diphosphate + N-(indole-3-acetyl)-L-alanine + AMP  (cytosol)

22639. MNXR121650_c
   H(+) + L-alanine + (indol-3-yl)acetate <-> N-(indole-3-acetyl)-L-alanine + H2O  (cytosol)

22640. MNXR121645_c
   L-leucine + ATP + (indol-3-yl)acetate <-> diphosphate + N-(indole-3-acetyl)-L-leucine + AMP  (cytosol)

22641. MNXR121651_c
   H(+) + L-leucine + (indol-3-yl)acetate <-> N-(indole-3-acetyl)-L-leucine + H2O  (cytosol)

22642. MNXR121654_c
   H(+) + D-glucose + (indol-3-yl)acetate <-> 6-O-(indol-3-ylacetyl)-beta-D-glucose + H2O  (cytosol)

22643. MNXR176766_c
   6-O-(indol-3-ylacetyl)-beta-D-glucose <-> 1-O-(indol-3-ylacetyl)-beta-D-glucose  (cytosol)

22644. MNXR121656_c
   H(+) + D-glucose + (indol-3-yl)acetate <-> 1-O-(indol-3-ylacetyl)-beta-D-glucose + H2O  (cytosol)

22645. MNXR176765_c
   4-O-(indol-3-ylacetyl)-beta-D-glucose <-> 1-O-(indol-3-ylacetyl)-beta-D-glucose  (cytosol)

22646. MNXR176769_c
   H(+) + beta-D-glucose + (indol-3-yl)acetate <-> 1-O-(indol-3-ylacetyl)-beta-D-glucose + H2O  (cytosol)

22647. MNXR191259_c
   myo-inositol + 1-O-(indol-3-ylacetyl)-beta-D-glucose <-> indole-3-acetyl-1D-myo-inositol + D-glucose  (cytosol)

22648. MNXR192373_c
   H(+) + UDP + Indol-3-ylacetyl-myo-inositol L-arabinoside <-> indole-3-acetyl-1D-myo-inositol + UDP-beta-L-arabinopyranose  (cytosol)

22649. MNXR118804_c
   2 D-glucose + (20S)-ginsenoside C-K <-> (20S)-ginsenoside Rd + 2 H2O  (cytosol)

22650. MNXR171022_c
   H(+) + UDP + (20S)-ginsenoside Rd <-> UDP-alpha-D-glucose + (20S)-ginsenoside F2  (cytosol)

22651. MNXR169814_c
   UDP + indolylmethyl-desulfoglucosinolate <-> UDP-alpha-D-glucose + (E)-2-(1H-indol-3-yl)-1-thioacetohydroximate  (cytosol)

22652. MNXR169935_c
   UDP + 1-O-(4-hydroxy-3-methoxybenzoyl)-beta-D-glucose <-> UDP-alpha-D-glucose + 4-hydroxy-3-methoxybenzoate  (cytosol)

22653. MNXR169936_c
   UDP + 1-O-(3,4-dihydroxy-benzoyl)-beta-D-glucose <-> UDP-alpha-D-glucose + 3,4-dihydroxybenzoate  (cytosol)

22654. MNXR169983_c
   [(1->2)-beta-D-glucosyl](n) + UDP-alpha-D-glucose <-> [(1->2)-beta-D-glucosyl](n+1) + UDP  (cytosol)

22655. MNXR170130_c
   UDP + a 1,2-diacyl-3-O-[beta-D-glucopyranosyl-(1->6)-beta-D-galactopyranosyl]-sn-glycerol <-> UDP-alpha-D-glucose + a 1,2-diacyl-3-O-(beta-D-galactosyl)-sn-glycerol  (cytosol)

22656. MNXR170634_c
   UDP + a 2-acylphloroglucinol 1-O-beta-D-glucoside <-> UDP-alpha-D-glucose + a 2-acylphloroglucinol  (cytosol)

22657. MNXR170690_c
   UDP + an anthocyanin 5-O-beta-D-glucoside <-> UDP-alpha-D-glucose + a 5-hydroxy anthocyanidin  (cytosol)

22658. MNXR170696_c
   UDP + a 7-hydroxyisoflavone 7-O-beta-D-glucoside <-> UDP-alpha-D-glucose + a 7-hydroxyisoflavone  (cytosol)

22659. MNXR170747_c
   [1,4-alpha-D-glucosyl](n)-L-tyrosyl-[glycogenin] + UDP-alpha-D-glucose <-> [1,4-alpha-D-glucosyl](n+1)-L-tyrosyl-[glycogenin] + UDP  (cytosol)

22660. MNXR170928_c
   UDP + 1-O-[(E)-caffeoyl]-beta-D-glucose <-> UDP-alpha-D-glucose + (E)-caffeate  (cytosol)

22661. MNXR171016_c
   H(+) + UDP + (20S)-ginsenoside C-K <-> UDP-alpha-D-glucose + (20S)-protopanaxadiol  (cytosol)

22662. MNXR171019_c
   H(+) + UDP + (20S)-ginsenoside F2 <-> UDP-alpha-D-glucose + (20S)-ginsenoside C-K  (cytosol)

22663. MNXR171020_c
   H(+) + UDP + (20S)-ginsenoside Rh2 <-> UDP-alpha-D-glucose + (20S)-protopanaxadiol  (cytosol)

22664. MNXR171021_c
   H(+) + UDP + (20S)-ginsenoside Rg3 <-> UDP-alpha-D-glucose + (20S)-ginsenoside Rh2  (cytosol)

22665. MNXR171023_c
   H(+) + (20S)-ginsenoside Rg1 + UDP <-> UDP-alpha-D-glucose + (20S)-ginsenoside F1  (cytosol)

22666. MNXR171027_c
   H(+) + UDP + oleanolate 3-O-beta-D-glucoside <-> UDP-alpha-D-glucose + oleanolate  (cytosol)

22667. MNXR171046_c
   3-O-(beta-D-glucosyl)-L-seryl-[EGF-like domain protein] + UDP <-> L-seryl-[EGF-like domain protein] + UDP-alpha-D-glucose  (cytosol)

22668. MNXR171740_c
   L-seryl-[EGF-like domain protein] + UDP-alpha-D-xylose <-> 3-O-(beta-D-xylosyl)-L-seryl-[EGF-like domain protein] + UDP  (cytosol)

22669. MNXR171222_c
   H(+) + UDP + (20S)-ginsenoside Rh1 <-> UDP-alpha-D-glucose + (20S)-protopanaxatriol  (cytosol)

22670. MNXR171239_c
   H(+) + UDP + (20S)-20-O-(beta-D-glucosyl)-3-hydroxydammarene <-> UDP-alpha-D-glucose + dammarenediol-II  (cytosol)

22671. MNXR171251_c
   H(+) + UDP + diglucosyl-enterobactin <-> UDP-alpha-D-glucose + monoglucosyl-enterobactin  (cytosol)

22672. MNXR171252_c
   H(+) + UDP + triglucosyl-enterobactin <-> UDP-alpha-D-glucose + diglucosyl-enterobactin  (cytosol)

22673. MNXR171590_c
   17-hydroxy-(9Z)-octadecenoate + UDP-alpha-D-glucose <-> H(+) + UDP + (9Z)-17-hydroxyoctadec-9-enoate 17-O-beta-D-glucoside  (cytosol)

22674. MNXR171592_c
   H(+) + UDP + (9Z)-17-hydroxyoctadec-9-enoate 17-O-sophoroside <-> UDP-alpha-D-glucose + (9Z)-17-hydroxyoctadec-9-enoate 17-O-beta-D-glucoside  (cytosol)

22675. MNXR171615_c
   H(+) + UDP + myricetin 3-O-[beta-D-glucosyl-(1->2)-alpha-L-rhamnoside] <-> UDP-alpha-D-glucose + myricetin 3-O-alpha-L-rhamnoside  (cytosol)

22676. MNXR171618_c
   H(+) + UDP + myricetin 3-O-beta-D-glucosyl-(1->2)-beta-D-glucoside <-> UDP-alpha-D-glucose + myricetin 3-O-beta-D-glucoside  (cytosol)

22677. MNXR171637_c
   N(4)-(alpha-D-Man-(1->2)-alpha-D-Man-(1->2)-alpha-D-Man-(1->3)-[alpha-D-Man-(1->2)-alpha-D-Man-(1->3)-[alpha-D-Man-(1->2)-alpha-D-Man-(1->6)]-alpha-D-Man-(1->6)]-beta-D-Man-(1->4)-beta-D-GlcNAc-(1->4)-alpha-D-GlcNAc)-L-asparaginyl-[protein] (N-glucan mannose isomer 9A1,2,3B1,2,3) + UDP-alpha-D-glucose <-> N(4)-(alpha-D-Glc-(1->3)-alpha-D-Man-(1->2)-alpha-D-Man-(1->2)-alpha-D-Man-(1->3)-[alpha-D-Man-(1->2)-alpha-D-Man-(1->3)-[alpha-D-Man-(1->2)-alpha-D-Man-(1->6)]-alpha-D-Man-(1->6)]-beta-D-Man-(1->4)-beta-D-GlcNAc-(1->4)-alpha-D-GlcNAc)-L-asparaginyl-[protein] + UDP  (cytosol)

22678. MNXR170617_c
   N(4)-(alpha-D-Glc-(1->3)-alpha-D-Glc-(1->3)-alpha-D-Man-(1->2)-alpha-D-Man-(1->2)-alpha-D-Man-(1->3)-[alpha-D-Man-(1->2)-alpha-D-Man-(1->3)-[alpha-D-Man-(1->2)-alpha-D-Man-(1->6)]-alpha-D-Man-(1->6)]-beta-D-Man-(1->4)-beta-D-GlcNAc-(1->4)-alpha-D-GlcNAc)-L-asparaginyl-[protein] + H2O <-> N(4)-(alpha-D-Glc-(1->3)-alpha-D-Man-(1->2)-alpha-D-Man-(1->2)-alpha-D-Man-(1->3)-[alpha-D-Man-(1->2)-alpha-D-Man-(1->3)-[alpha-D-Man-(1->2)-alpha-D-Man-(1->6)]-alpha-D-Man-(1->6)]-beta-D-Man-(1->4)-beta-D-GlcNAc-(1->4)-alpha-D-GlcNAc)-L-asparaginyl-[protein] + beta-D-glucose  (cytosol)

22679. MNXR170618_c
   N(4)-(alpha-D-Man-(1->2)-alpha-D-Man-(1->2)-alpha-D-Man-(1->3)-[alpha-D-Man-(1->2)-alpha-D-Man-(1->3)-[alpha-D-Man-(1->2)-alpha-D-Man-(1->6)]-alpha-D-Man-(1->6)]-beta-D-Man-(1->4)-beta-D-GlcNAc-(1->4)-alpha-D-GlcNAc)-L-asparaginyl-[protein] (N-glucan mannose isomer 9A1,2,3B1,2,3) + beta-D-glucose <-> N(4)-(alpha-D-Glc-(1->3)-alpha-D-Man-(1->2)-alpha-D-Man-(1->2)-alpha-D-Man-(1->3)-[alpha-D-Man-(1->2)-alpha-D-Man-(1->3)-[alpha-D-Man-(1->2)-alpha-D-Man-(1->6)]-alpha-D-Man-(1->6)]-beta-D-Man-(1->4)-beta-D-GlcNAc-(1->4)-alpha-D-GlcNAc)-L-asparaginyl-[protein] + H2O  (cytosol)

22680. MNXR116466_c
   2 beta-D-glucose + a proanthocyanidin + 2 H2O <-> a (2R,3R)-flavan-3-ol-3'-O-glucoside + a (2R,3S)-flavan-3-ol-3'-O-glucoside + O2  (cytosol)

22681. MNXR121440_c
   beta-D-glucose + D-glucose <-> isomaltose + H2O  (cytosol)

22682. MNXR120233_c
   isomaltose + D-glucose <-> (2R,3S,4S,5R,6S)-2-(Hydroxymethyl)-6-[[(2R,3S,4S,5R,6R)-3,4,5-trihydroxy-6-[(2R,3S,4R,5R)-4,5,6-trihydroxy-2-(hydroxymethyl)oxan-3-yl]oxyoxan-2-yl]methoxy]oxane-3,4,5-triol + H2O  (cytosol)

22683. MNXR174326_c
   (2R,3S,4S,5R,6S)-2-(Hydroxymethyl)-6-[[(2R,3S,4S,5R,6R)-3,4,5-trihydroxy-6-[(2R,3S,4R,5R)-4,5,6-trihydroxy-2-(hydroxymethyl)oxan-3-yl]oxyoxan-2-yl]methoxy]oxane-3,4,5-triol <-> pullulan + H2O  (cytosol)

22684. MNXR174367_c
   6-alpha-maltosylglucose <-> pullulan + H2O  (cytosol)

22685. MNXR176363_c
   alpha-maltotriose <-> pullulan + H2O  (cytosol)

22686. MNXR183661_c
   2 6-alpha-maltosylglucose <-> pullulan + H2O  (cytosol)

22687. MNXR184622_c
   2 (2R,3S,4S,5R,6S)-2-(Hydroxymethyl)-6-[[(2R,3S,4S,5R,6R)-3,4,5-trihydroxy-6-[(2R,3S,4R,5R)-4,5,6-trihydroxy-2-(hydroxymethyl)oxan-3-yl]oxyoxan-2-yl]methoxy]oxane-3,4,5-triol <-> pullulan + H2O  (cytosol)

22688. MNXR186236_c
   2 alpha-maltotriose <-> pullulan + H2O  (cytosol)

22689. MNXR121442_c
   2 isomaltose <-> cyclobis-(1->3)-alpha-isomaltosyl + 2 H2O  (cytosol)

22690. MNXR121441_c
   alpha-isomaltosyl-(1->3)-isomaltose <-> cyclobis-(1->3)-alpha-isomaltosyl + H2O  (cytosol)

22691. MNXR121443_c
   2 isomaltose <-> alpha-isomaltosyl-(1->3)-isomaltose + H2O  (cytosol)

22692. MNXR129859_c
   Isomaltotriose + H2O <-> alpha-D-glucose + isomaltose  (cytosol)

22693. MNXR124067_c
   beta-D-glucose + alpha-D-glucose <-> alpha,alpha-trehalose + H2O  (cytosol)

22694. MNXR114554_c
   alpha,alpha-trehalose + Maltodextrin <-> 1-alpha-D-[(1->4)-alpha-D-Glucosyl](n-1)-alpha-D-glucopyranoside + H2O  (cytosol)

22695. MNXR107193_c
   Maltodextrin <-> 1-alpha-D-[(1->4)-alpha-D-Glucosyl](n-1)-alpha-D-glucopyranoside  (cytosol)

22696. MNXR120717_c
   alpha,alpha-trehalose + hexadecanoyl-CoA <-> 2-O-hexadecanoyl-alpha,alpha-trehalose + CoA  (cytosol)

22697. MNXR168451_c
   hexadecanoyl-CoA + 2-O-hexadecanoyl-alpha,alpha-trehalose <-> 2-O,3-O-dihexadecanoyl-alpha,alpha-trehalose + CoA  (cytosol)

22698. MNXR120830_c
   alpha,alpha-trehalose + a long-chain fatty acyl-CoA <-> a 2-(long-chain-fatty acyl)-trehalose + CoA  (cytosol)

22699. MNXR120718_c
   a 2-(long-chain-fatty acyl)-trehalose + a mycolipenoyl-CoA <-> a 2-(long-chain fatty acyl)-3-mycolipenoyl-trehalose + CoA  (cytosol)

22700. MNXR120719_c
   3 a 2-(long-chain-fatty acyl)-trehalose + a 2-(long-chain fatty acyl)-2',3,4',6-tetramycolipenoyl-trehalose <-> 4 a 2-(long-chain fatty acyl)-3-mycolipenoyl-trehalose  (cytosol)

22701. MNXR183550_c
   3 a 2-(long-chain-fatty acyl)-trehalose + CPD-18567 <-> 4 CPD-18565  (cytosol)

22702. MNXR187183_c
   a 2-(long-chain-fatty acyl)-trehalose + a mycolipenoyl-CoA <-> CoA + CPD-18565  (cytosol)

22703. MNXR120831_c
   octadecanoyl-CoA + alpha,alpha-trehalose <-> alpha-D-Glucopyranosyl 2-O-stearoyl-alpha-D-glucopyranoside + CoA  (cytosol)

22704. MNXR122892_c
   alpha,alpha-trehalose + a nucleoside diphosphate <-> D-glucose + an NDP-alpha-D-glucose  (cytosol)

22705. MNXR118806_c
   D-glucose + a protopanaxadiol-type ginsenoside with no glycosidic modification at position 3 <-> a protopanaxadiol-type ginsenoside with one glucosyl residue at position 3 + H2O  (cytosol)

22706. MNXR118808_c
   D-glucose + a protopanaxadiol-type ginsenoside with a single glucosyl residue at position 20 <-> a protopanaxadiol-type ginsenoside with two glucosyl residues at position 20 + H2O  (cytosol)

22707. MNXR118811_c
   D-glucose + a protopanaxatriol-type ginsenoside with no glycosidic modification at position 6 <-> a protopanaxatriol-type ginsenoside with a single glucosyl at position 6 + H2O  (cytosol)

22708. MNXR183847_c
   a protopanaxatriol-type ginsenoside with a single glucosyl at position 6 + monosaccharide <-> 6-Gly-Glc-Protopanaxatriol-ginsenosides + H2O  (cytosol)

22709. MNXR185496_c
   D-glucose + a protopanaxatriol-type ginsenoside with no glycosidic modification at position 6 + monosaccharide <-> 6-Gly-Glc-Protopanaxatriol-ginsenosides + 2 H2O  (cytosol)